469618.10 (emmamglass/Bacterial_Pathogens_GENRE_Database): Glycolysis / Gluconeogenesis
Organism: Fusobacterium varium ATCC 27725
28 reactions and 60 genes.
The model file names no subsystems; reactions are grouped by the subsystem or pathway that their identifiers have in BiGG, VMH, KEGG or MetaCyc, so a group may be only a fragment of its pathway.
The model names genes by KEGG entries, such as cbe:Cbei_4415. These are probably homologs, not this organism's own genes.

- H2O + Glucose-1-phosphate → Phosphate + ALPHA-D-GLUCOSE in the cytosol. Alpha-D-Glucose-1-Phosphate Phosphohydrolase (EC 3.1.3.10), encoded by cbe:Cbei_4415.
- ATP + ALPHA-D-GLUCOSE ⇌ 6-O-phosphonato-alpha-D-glucopyranose + ADP + H+ in the cytosol. ATP:alpha-D-glucose 6-phosphotransferase (EC 2.7.1.1, 2.7.1.2), encoded by pto:PTO1216 or brh:RBRH_01407 or vil:CFK37_10350 or ful:C4N20_09075 or masw:AM586_23275 or mum:FCL38_14945 or prd:F7984_12310 or ful:C4N20_05235 or myl:C3E77_01360 or bpw:WESB_1395 or bhp:BHAMNSH16_02180 or fva:FV113G1_33290 or bmj:BMULJ_00800.
- Protein N-pros-phosphohistidine + ALPHA-D-GLUCOSE ⇌ Protein histidine + 6-O-phosphonato-alpha-D-glucopyranose in the cytosol. Protein-N(pai)-phosphohistidine:sugar N(pai)-phosphotransferase (EC 2.7.1.69), encoded by ful:C4N20_03375 or too:C7K38_07900 or fva:FV113G1_16190 or fva:FV113G1_03950 or lsz:JCM16776_1699 or ful:C4N20_08450 or fva:FV113G1_05210 or fva:FV113G1_29840 or ful:C4N20_15545.
- Salicin + Protein N-pros-phosphohistidine ⇌ Salicin-6P + Protein histidine in the cytosol. Protein-N(pai)-phosphohistidine:sugar N(pai)-phosphotransferase (EC 2.7.1.69), encoded by lsz:JCM16776_1699 or cbei:LF65_00757 or ful:C4N20_15545.
- Salicin-6P + H2O ⇌ Saligenin + beta-D-Glucose 6-phosphate in the cytosol. Salicin 6-phosphate glucohydrolase (EC 3.2.1.86), encoded by fva:FV113G1_31180.
- ATP + beta-D-Glucose ⇌ beta-D-Glucose 6-phosphate + ADP + H+ in the cytosol. Glucokinase (EC 2.7.1.1, 2.7.1.2), encoded by pto:PTO1216 or brh:RBRH_01407 or vil:CFK37_10350 or ful:C4N20_09075 or masw:AM586_23275 or mum:FCL38_14945 or prd:F7984_12310 or ful:C4N20_05235 or myl:C3E77_01360 or bpw:WESB_1395 or bhp:BHAMNSH16_02180 or fva:FV113G1_33290 or bmj:BMULJ_00800.
- Arbutin-6P + H2O ⇌ Quinol + beta-D-Glucose 6-phosphate in the cytosol. Arbutin 6-phosphate glucohydrolase (EC 3.2.1.86), encoded by fva:FV113G1_31180.
- D-glucose-6-phosphate ⇌ beta-D-Glucose 6-phosphate in the cytosol. Glucose-6-Phosphate Isomerase (EC 5.1.3.15, 5.3.1.9), encoded by fva:FV113G1_35140.
- beta-D-Glucose 6-phosphate ⇌ D-fructose-6-phosphate in the cytosol. Glucose-6-Phosphate Isomerase (EC 5.3.1.9), encoded by fva:FV113G1_35140.
- Ursin + Protein N-pros-phosphohistidine ⇌ Arbutin-6P + Protein histidine in the cytosol. Protein-N(pai)-phosphohistidine:sugar N(pai)-phosphotransferase (EC 2.7.1.69), encoded by lsz:JCM16776_1699 or cbei:LF65_00757 or ful:C4N20_15545.
- 6-O-phosphonato-alpha-D-glucopyranose ⇌ 6-O-phosphonato-beta-D-fructofuranose in the cytosol. RXN-6182 (EC 5.3.1.9), encoded by fva:FV113G1_35140.
- ATP + 6-O-phosphonato-beta-D-fructofuranose ⇌ ADP + H+ + 1,6-di-O-phosphonato-beta-D-fructofuranose in the cytosol. 6-phosphofructokinase (EC 2.7.1.11), encoded by fva:FV113G1_07120.
- 1,6-di-O-phosphonato-beta-D-fructofuranose ⇌ Glycerone-phosphate + Glyceraldehyde3-phosphate in the cytosol. 1,6-Diphosphofructose aldolase (EC 4.1.2.13), encoded by fva:FV113G1_02330 or ful:C4N20_04200 or fva:FV113G1_22930 or dov:DSCO28_33870.
- Glyceraldehyde3-phosphate ⇌ Glycerone-phosphate in the cytosol. Triosephosphate Isomerase (EC 5.3.1.1), encoded by ful:C4N20_08670.
- NAD + Phosphate + Glyceraldehyde3-phosphate ⇌ 1,3-Bisphospho-D-glycerate + NADH + H+ in the cytosol. 3-phosphoglyceraldehyde dehydrogenase (EC 1.2.1.12, 1.2.1.59), encoded by fva:FV113G1_01330.
- ATP + 3-Phosphoglycerate ⇌ ADP + 1,3-Bisphospho-D-glycerate in the cytosol. 3-PGK (EC 2.7.2.3), encoded by fva:FV113G1_01340.
- H2O + 1,6-di-O-phosphonato-beta-D-fructofuranose ⇌ Phosphate + 6-O-phosphonato-beta-D-fructofuranose in the cytosol. D-fructose 1,6-diphosphatase (EC 3.1.3.11), encoded by fva:FV113G1_10480 or fva:FV113G1_27730.
- Ethanol + NAD ⇌ NADH + H+ + Acetaldehyde in the cytosol. ALCOHOL-DEHYDROG-RXN (EC 1.1.1.1, 1.1.1.71), encoded by fva:FV113G1_03390 or dor:Desor_1168.
- 3-Phosphoglycerate ⇌ 2-Phospho-D-glycerate in the cytosol. 2-Phospho-D-glycerate 2,3-phosphomutase (EC 5.4.2.1, 5.4.2.11, 5.4.2.12), encoded by noz:DMB37_07705 or fva:FV113G1_30420.
- 2-Phospho-D-glycerate ⇌ H2O + Phosphoenolpyruvate in the cytosol. 14-3-2-protein (EC 4.2.1.11), encoded by fva:FV113G1_02390.
- ADP + Phosphoenolpyruvate + H+ ⇌ ATP + Pyruvate in the cytosol. ATP:pyruvate 2-O-phosphotransferase (EC 2.7.1.40), encoded by fva:FV113G1_02380 or fva:FV113G1_15240.
- CoA + Pyruvate + 2 Oxidizedferredoxin ⇌ Acetyl-CoA + 2 Reducedferredoxin + CO2 + H+ in the cytosol. pyruvate synthase (EC 1.2.7.-, 1.2.7.1), encoded by fva:FV113G1_09960 or fva:FV113G1_04670 or fva:FV113G1_27590 or fva:FV113G1_27580 or fva:FV113G1_04690 or fva:FV113G1_27510 or ful:C4N20_03945 or harc:HARCEL1_04935 or fva:FV113G1_04700.
- Pyruvate + TPP + H+ → CO2 + 2-Hydroxyethyl-ThPP in the cytosol. pyruvate dehydrogenase E1 component alpha subunit (EC 1.2.4.1, 2.2.1.6, 4.1.1.1), encoded by rub:GBA63_11955 or bfg:BF638R_2594.
- NAD + L-Lactate ⇌ NADH + Pyruvate + H+ in the cytosol. (S)-Lactate:NAD+ oxidoreductase (EC 1.1.1.27), encoded by ful:C4N20_05575.
- Oxaloacetate + GTP ⇌ CO2 + GDP + Phosphoenolpyruvate in the cytosol. Gtp:Oxaloacetate Carboxy-Lyase (Adding Gtp;Phosphoenolpyruvate-Forming) (EC 4.1.1.32), encoded by tbz:BK011_03200.
- D-Glucose ⇌ beta-D-Glucose in the cytosol. Aldose 1-epimerase (EC 5.1.3.3), encoded by fva:FV113G1_08440 or synp:Syn7502_02178.
- Glucose-1-phosphate ⇌ D-glucose-6-phosphate in the cytosol. Phosphoglucomutase (EC 5.4.2.2, 5.4.2.5), encoded by fva:FV113G1_24200 or scou:SCORR_v1c07590.
- Oxaloacetate + ITP → CO2 + Phosphoenolpyruvate + IDP in the cytosol. Itp:Oxaloacetate Carboxy-Lyase (Adding Itp; Phosphoenolpyruvate-Forming) (EC 4.1.1.32), encoded by tbz:BK011_03200.

Genes: fva:FV113G1_09960, fva:FV113G1_04670, fva:FV113G1_27590, fva:FV113G1_27580, fva:FV113G1_04690, fva:FV113G1_27510, ful:C4N20_03945, harc:HARCEL1_04935, fva:FV113G1_04700, pto:PTO1216, brh:RBRH_01407, vil:CFK37_10350, ful:C4N20_09075, masw:AM586_23275, mum:FCL38_14945, prd:F7984_12310, ful:C4N20_05235, myl:C3E77_01360, bpw:WESB_1395, bhp:BHAMNSH16_02180, fva:FV113G1_33290, bmj:BMULJ_00800, ful:C4N20_03375, too:C7K38_07900, fva:FV113G1_16190, fva:FV113G1_03950, lsz:JCM16776_1699, ful:C4N20_08450, fva:FV113G1_05210, fva:FV113G1_29840, ful:C4N20_15545, rub:GBA63_11955, bfg:BF638R_2594, cbe:Cbei_4415, ful:C4N20_08670, fva:FV113G1_02330, ful:C4N20_04200, fva:FV113G1_22930, dov:DSCO28_33870, fva:FV113G1_03390, dor:Desor_1168, fva:FV113G1_31180, noz:DMB37_07705, fva:FV113G1_30420, fva:FV113G1_08440, synp:Syn7502_02178, cbei:LF65_00757, fva:FV113G1_01330, fva:FV113G1_07120, fva:FV113G1_35140, fva:FV113G1_10480, fva:FV113G1_27730, fva:FV113G1_02390, fva:FV113G1_01340, fva:FV113G1_24200, scou:SCORR_v1c07590, ful:C4N20_05575, fva:FV113G1_02380, fva:FV113G1_15240, tbz:BK011_03200